Rickettsia prowazekii str. Madrid E SEED model (ModelSEED/ProjectNotebooks): Purine conversions
Organism: Rickettsia prowazekii str. Madrid E
4 reactions and 3 genes.

reaction | equation | compartment | EC | gene rule | PMID
rxn00097: ATP:AMP phosphotransferase | ATP + AMP <=> 2 ADP | cytosol | 2.7.4.3 | peg.606 | -
rxn00237: ATP:nucleoside-diphosphate phosphatransferase | ATP + GDP <=> ADP + GTP | cytosol | 2.7.4.6 | peg.53 | -
rxn01352: dGTP triphosphohydrolase | H2O + dGTP <=> H+ + Deoxyguanosine + Triphosphate | cytosol | 3.1.5.1 | peg.62 | -
rxn01127: ATP:AMP phosphotransferase | ATP + dAMP <=> ADP + dADP | cytosol | 2.7.4.3 | peg.606 | -

Genes: peg.606, peg.53, peg.62